Porphyrin and chlorophyll metabolism in Synechococcus sp. CC9311
Subsystem of KBase model GCF_000014585.1, a genome-scale metabolic model of Synechococcus sp. CC9311. It holds 46 reactions and 38 genes.
The model file names no subsystems; reactions are grouped by the subsystem or pathway that their identifiers have in BiGG, VMH, KEGG or MetaCyc, so a group may be only a fragment of its pathway.

1. Uroporphyrinogen I carboxy-lyase (rxn03384_c0), EC 4.1.1.37
   4 H+ + UroporphyrinogenI <-> 4 CO2 + CoproporphyrinogenI  (cytosol)
   Genes: SYNC_RS08685
   KEGG R04972

2. chlorophyllide-a:NADP+ oxidoreductase (rxn04159_c0), EC 1.3.1.75
   NADPH + H+ + Divinyl chlorophyllide a <-> NADP + Chlorophyllide  (cytosol)
   Genes: SYNC_RS04750
   KEGG R06272

3. ATP-dependent ferredoxin:protochlorophyllide-a 7,8-oxidoreductase (rxn04160_c0), EC 1.18.-.-, 1.3.7.7
   H2O + ATP + H+ + Protochlorophyllide <-> ADP + Phosphate + Chlorophyllide  (cytosol)
   Genes: SYNC_RS09075 or SYNC_RS09080 or SYNC_RS09085
   KEGG R06282

4. chlorophyllide-a:phytyl-diphosphate phytyltransferase (rxn04161_c0), EC 2.5.1.62
   H+ + Chlorophyllide + Phytyl diphosphate <-> PPi + Chlorophyll a  (cytosol)
   Genes: SYNC_RS03350
   KEGG R06284

5. Chlorophyllide-a:NADP+ 7,8-oxidoreductase (rxn02716_c0), EC 1.3.1.33
   NADP + Chlorophyllide <-> NADPH + H+ + Protochlorophyllide  (cytosol)
   Genes: SYNC_RS05360 and SYNC_RS09090
   KEGG R03845

6. chlorophyllide-a:NADP+ oxidoreductase (rxn04705_c0), EC 1.3.1.75
   NADPH + H+ + Divinylprotochlorophyllide <-> NADP + Protochlorophyllide  (cytosol)
   Genes: SYNC_RS04750
   KEGG R06896

7. S-Adenosyl-L-methionine:precorrin-4 C20-methyltransferase (rxn02775_c0), EC 2.1.1.130
   S-Adenosyl-L-methionine + Precorrin 2 <-> S-Adenosyl-homocysteine + H+ + Precorrin 3A  (cytosol)
   Genes: SYNC_RS02810
   KEGG R03948

8. cobalt-precorrin-4 methyltransferase (rxn04048_c0), EC 2.1.1.133
   S-Adenosyl-L-methionine + Cobalt-precorrin 4 <-> S-Adenosyl-homocysteine + H+ + Cobalt-precorrin 5  (cytosol)
   Genes: SYNC_RS09870
   KEGG R05810

9. S-adenosyl-L-methionine:precorrin-4 C11 methyltransferase (rxn03514_c0), EC 2.1.1.133
   S-Adenosyl-L-methionine + Precorrin 4 <-> S-Adenosyl-homocysteine + H+ + Precorrin 5  (cytosol)
   Genes: SYNC_RS09870
   KEGG R05181

10. S-Adenosyl-L-methionine:precorrin-3B C17-methyltransferase (rxn03513_c0), EC 2.1.1.131
   S-Adenosyl-L-methionine + Precorrin 3B <-> S-Adenosyl-homocysteine + 2 H+ + Precorrin 4  (cytosol)
   Genes: SYNC_RS01880
   KEGG R05180

11. precorrin-3B C17-methyltransferase (rxn04047_c0), EC 2.1.1.131
   S-Adenosyl-L-methionine + Cobalt-precorrin 3 <-> S-Adenosyl-homocysteine + Cobalt-precorrin 4  (cytosol)
   Genes: SYNC_RS01880
   KEGG R05809

12. S-adenosyl-L-methionine:magnesium-protoporphyrin-IX O-methyltransferase (rxn02959_c0), EC 2.1.1.11
   S-Adenosyl-L-methionine + Mg-protoporphyrin IX <-> S-Adenosyl-homocysteine + Mg-Protoporphyrin IX 13-monomethyl ester  (cytosol)
   Genes: SYNC_RS12120
   KEGG R04237

13. magnesium-protoporphyrin-IX 13-monomethyl ester,NADPH:oxygen oxidoreductase (hydroxylating) (rxn04152_c0), EC 1.14.13.81
   NADPH + O2 + H+ + Mg-Protoporphyrin IX 13-monomethyl ester <-> H2O + NADP + 13(1)-Hydroxy-Mg-protoporphyrin IX 13-monomethyl ester  (cytosol)
   Genes: SYNC_RS06050
   KEGG R06265

14. magnesium-protoporphyrin-IX 13-monomethyl ester,NADPH:oxygen oxidoreductase (hydroxylating) (rxn04153_c0), EC 1.14.13.81
   NADPH + O2 + H+ + 13(1)-Hydroxy-Mg-protoporphyrin IX 13-monomethyl ester <-> 2 H2O + NADP + 13(1)-Oxo-Mg-protoporphyrin IX 13-monomethyl ester  (cytosol)
   Genes: SYNC_RS06050
   KEGG R06266

15. magnesium-protoporphyrin-IX 13-monomethyl ester,NADPH:oxygen oxidoreductase (hydroxylating) (rxn04154_c0), EC 1.14.13.81
   NADPH + O2 + 13(1)-Oxo-Mg-protoporphyrin IX 13-monomethyl ester <-> 2 H2O + NADP + Divinylprotochlorophyllide  (cytosol)
   Genes: SYNC_RS06050
   KEGG R06267

16. chlorophyllide-a:NADP+ 7,8-oxidoreductase (rxn04162_c0), EC 1.3.1.33
   NADP + Divinyl chlorophyllide a <-> NADPH + H+ + Divinylprotochlorophyllide  (cytosol)
   Genes: SYNC_RS05360 and SYNC_RS09090
   KEGG R06286

17. ATP:cob(I)yrinic acid-a,c-diamide Cobeta-adenosyltransferase (rxn03535_c0), EC 2.5.1.17
   ATP + H+ + Cob(I)yrinate diamide <-> Triphosphate + Adenosyl cobyrinate diamide  (cytosol)
   Genes: SYNC_RS09220 and SYNC_RS01535 and SYNC_RS02185
   KEGG R05220

18. ATP:cobinamide Cobeta-adenosyltransferase (rxn05029_c0), EC 2.5.1.17
   ATP + H+ + Cobinamide <-> Triphosphate + Adenosyl cobinamide  (cytosol)
   Genes: SYNC_RS09220 and SYNC_RS01535 and SYNC_RS02185
   KEGG R07268

19. Adenosyl cobinamide kinase (rxn03536_c0), EC 2.7.1.156
   ATP + Adenosyl cobinamide <-> ADP + H+ + Adenosyl cobinamide phosphate  (cytosol)
   Genes: SYNC_RS06160
   KEGG R05221

20. adenosylcobyric acid:(R)-1-aminopropan-2-yl phosphate ligase (rxn04384_c0), EC 6.3.1.10
   ATP + (R)-1-Aminopropan-2-yl phosphate + Adenosylcobyric acid <-> ADP + Phosphate + H+ + Adenosyl cobinamide phosphate  (cytosol)
   Genes: SYNC_RS03475
   KEGG R06529

21. Adenosyl cobinamide phosphate guanyltransferase (rxn03537_c0), EC 2.7.7.62
   GTP + Adenosyl cobinamide phosphate <-> PPi + H+ + Adenosylcobinamide-GDP  (cytosol)
   Genes: SYNC_RS06160
   KEGG R05222

22. Adenosylcobalamin 5'-phosphate synthase (rxn03538_c0), EC 2.7.8.26
   alpha-Ribazole + Adenosylcobinamide-GDP <-> H+ + GMP + Calomide  (cytosol)
   Genes: SYNC_RS01365
   KEGG R05223

23. rxn04413 (rxn04413_c0), EC 2.7.1.156
   GTP + Adenosyl cobinamide <-> GDP + H+ + Adenosyl cobinamide phosphate  (cytosol)
   Genes: SYNC_RS06160
   KEGG R06558

24. adenosylcobyric acid:(R)-1-aminopropan-2-ol ligase (ADP-forming) (rxn05054_c0), EC 6.3.1.10
   ATP + 1-Aminopropan-2-ol + Adenosylcobyric acid <-> ADP + Phosphate + H+ + Adenosyl cobinamide  (cytosol)
   Genes: SYNC_RS03475
   KEGG R07302

25. adenosylcobyric acid synthase (glutamine-hydrolysing) (rxn03540_c0), EC 6.3.5.10
   4 H2O + 4 ATP + 4 L-Glutamine + Adenosyl cobyrinate diamide <-> 4 ADP + 4 Phosphate + 4 L-Glutamate + 4 H+ + Adenosylcobyric acid  (cytosol)
   Genes: SYNC_RS04190
   KEGG R05225

26. L-Glutamate:tRNA(Glu) ligase (AMP-forming) (rxn06937_c0), EC 6.1.1.17, 6.1.1.24
   ATP + L-Glutamate + tRNA-Glu -> PPi + AMP + H+ + L-Glutamyl-tRNA-Glu  (cytosol)
   Genes: SYNC_RS09955
   KEGG R05578

27. L-glutamate-semialdehyde: NADP+ oxidoreductase(L-glutamyl-tRNA(Glu)-forming) (rxn06591_c0), EC 1.2.1.70
   NADPH + H+ + L-Glutamyl-tRNA-Glu <-> NADP + L-Glutamate1-semialdehyde + tRNA-Glu  (cytosol)
   Genes: SYNC_RS07815
   KEGG R04109

28. (S)-4-Amino-5-oxopentanoate 4,5-aminomutase (rxn01629_c0), EC 5.4.3.8
   5-Aminolevulinate <-> L-Glutamate1-semialdehyde  (cytosol)
   Genes: SYNC_RS09475
   KEGG R02272

29. 5-aminolevulinate hydro-lyase (adding 5-aminolevulinate and cyclizing; porphobilinogen-forming) (rxn00029_c0), EC 4.2.1.24
   2 5-Aminolevulinate -> 2 H2O + H+ + Porphobilinogen  (cytosol)
   Genes: SYNC_RS10995
   KEGG R00036

30. porphobilinogen:(4-[2-carboxyethyl]-3-[carboxymethyl]pyrrol-2-yl)methyltransferase (hydrolysing) (rxn00060_c0), EC 2.5.1.61, 4.3.1.8
   H2O + 4 Porphobilinogen -> 4 NH3 + Hydroxymethylbilane  (cytosol)
   Genes: SYNC_RS09380
   KEGG R00084

31. Hydroxymethylbilane hydro-lyase(cyclizing) (rxn02264_c0), EC 4.2.1.75
   Hydroxymethylbilane <-> H2O + UroporphyrinogenIII  (cytosol)
   Genes: SYNC_RS11755
   KEGG R03165

32. Uroporphyrinogen-III carboxy-lyase (rxn02288_c0), EC 4.1.1.37
   4 H+ + UroporphyrinogenIII <-> 4 CO2 + CoproporphyrinogenIII  (cytosol)
   Genes: SYNC_RS08685
   KEGG R03197

33. Coproporphyrinogen:oxygen oxidoreductase(decarboxylating) (rxn02303_c0), EC 1.3.3.3
   O2 + 2 H+ + CoproporphyrinogenIII <-> 2 H2O + 2 CO2 + ProtoporphyrinogenIX  (cytosol)
   Genes: SYNC_RS03500 or SYNC_RS02255
   KEGG R03220

34. Protoporphyrinogen-IX:oxygen oxidoreductase (rxn02304_c0), EC 1.3.3.4
   3 O2 + 2 ProtoporphyrinogenIX -> 6 H2O + 2 Protoporphyrin  (cytosol)
   KEGG R03222

35. Magnesium-protoporphyrin IX chelatase (rxn02733_c0), EC 6.6.1.1
   H2O + ATP + Mg + Protoporphyrin <-> ADP + Phosphate + 3 H+ + Mg-protoporphyrin IX  (cytosol)
   Genes: SYNC_RS04505 or SYNC_RS05650 or SYNC_RS01195
   KEGG R03877

36. protoheme ferro-lyase (protoporphyrin-forming) (rxn00224_c0), EC 4.99.1.1
   Protoporphyrin + Fe2+ <-> Heme + 2 H+  (cytosol)
   Genes: SYNC_RS09205
   KEGG R00310

37. protoheme IX farnesyltransferase (rxn08707_c0), EC 2.5.1.-
   H2O + Heme + Farnesyldiphosphate <-> PPi + H+ + hemeO  (cytosol)
   Genes: SYNC_RS09790
   KEGG R07411

38. L-threonine-O-3-phosphate carboxy-lyase (rxn04385_c0), EC 4.1.1.81
   H+ + L-Threonine phosphate -> CO2 + (R)-1-Aminopropan-2-yl phosphate  (cytosol)
   Genes: SYNC_RS12475
   KEGG R06530

39. precorrin-8X methylmutase (rxn04052_c0), EC 5.4.1.2, 5.4.99.60
   2 H+ + Cobalt-precorrin 8 <-> Cobyrinate  (cytosol)
   Genes: SYNC_RS00415
   KEGG R05814

40. Fe(II):oxygen oxidoreductase (rxn00056_c0), EC 1.16.3.1
   O2 + 4 H+ + 4 Fe2+ <-> 2 H2O + 4 fe3  (cytosol)
   Genes: SYNC_RS13065
   KEGG R00078

41. Nicotinate-nucleotide:dimethylbenzimidazole phospho-D-ribosyltransferase (rxn02897_c0), EC 2.4.2.21
   Nicotinate ribonucleotide + Dimethylbenzimidazole <-> H+ + Niacin + alpha-Ribazole 5'-phosphate  (cytosol)
   Genes: SYNC_RS09735
   KEGG R04148

42. alpha-ribazole 5-phosphate phosphatase (rxn03150_c0), EC 3.1.3.73
   H2O + alpha-Ribazole 5'-phosphate -> Phosphate + alpha-Ribazole  (cytosol)
   KEGG R04594

43. Precorrin 8X 11,12-methylmutase (rxn03512_c0), EC 5.4.1.2, 5.4.99.61
   3 H+ + Precorrin 8 <-> Hydrogenobyrinate  (cytosol)
   Genes: SYNC_RS00415
   KEGG R05177

44. S-Adenosyl-L-methionine:uroporphyrin-III C-methyltransferase (rxn02774_c0), EC 1.3.1.76
   NAD + Precorrin 2 -> NADH + 2 H+ + Sirohydrochlorin  (cytosol)
   KEGG R03947

45. sirohydrochlorin cobalt-lyase (rxn04045_c0), EC 4.99.1.3
   Co2+ + Sirohydrochlorin <-> 2 H+ + Cobalt-precorrin 2  (cytosol)
   Genes: SYNC_RS05525
   KEGG R05807

46. S-Adenosyl-L-methionine:uroporphyrin-III C-methyltransferase (rxn02056_c0), EC 4.99.1.4
   Sirohydrochlorin + Fe2+ -> 2 H+ + Siroheme  (cytosol)
   KEGG R02864

Genes: SYNC_RS04505, SYNC_RS05650, SYNC_RS01195, SYNC_RS08685, SYNC_RS09075, SYNC_RS09080, SYNC_RS09085, SYNC_RS09870, SYNC_RS04750, SYNC_RS03475, SYNC_RS02810, SYNC_RS09380, SYNC_RS11755, SYNC_RS09220, SYNC_RS01535, SYNC_RS02185, SYNC_RS03350, SYNC_RS09955, SYNC_RS10995, SYNC_RS12475, SYNC_RS06160, SYNC_RS09475, SYNC_RS04190, SYNC_RS05360, SYNC_RS09090, SYNC_RS00415, SYNC_RS06050, SYNC_RS09790, SYNC_RS05525, SYNC_RS03500, SYNC_RS02255, SYNC_RS01365, SYNC_RS01880, SYNC_RS13065, SYNC_RS09735, SYNC_RS07815, SYNC_RS09205, SYNC_RS12120